Path2Models BMID000000142646: Carotenoid biosynthesis
Organism: Rivularia sp. PCC 7116
21 reactions and 8 genes.
The model assigns no subsystems; reactions are grouped by the KEGG pathway of their KEGG reaction, so a group may be only a fragment of its pathway. Arrows are two-way because the pipeline did not curate directions.

1. R07554 (MNXR60437_i), EC 1.14.13.-
   (2'S)-Deoxymyxol 2'-(2,4-di-O-methyl-alpha-L-fucoside) ⇌ myxol-2'-dimethyl-fucoside  (intracellular)
   Genes: Riv7116_5926
   KEGG R07554

2. R07556 (MNXR17394_i), EC 1.14.13.-
   (2'S)-Deoxymyxol 2'-alpha-L-fucoside ⇌ myxol-2' fucoside  (intracellular)
   Genes: Riv7116_5926
   KEGG R07556

3. carotenoid beta-end group lyase (decyclizing) (MNXR16029_i), EC 5.5.1.19
   lycopene ⇌ gamma-carotene  (intracellular)
   Genes: Riv7116_2354 or Riv7116_3742
   KEGG R05341

4. carotenoid beta-end group lyase (decyclizing) (MNXR15454_i), EC 5.5.1.19
   all-trans-beta-carotene ⇌ gamma-carotene  (intracellular)
   Genes: Riv7116_2354 or Riv7116_3742
   KEGG R03824

5. Geranylgeranyl-diphosphate:geranylgeranyl-diphosphate geranylgeranyltransferase (MNXR57020_i), EC 2.5.1.32, 2.5.1.99
   2 Geranylgeranyl diphosphate ⇌ diphosphate(3-) + (1R,2R,3R)-prephytoene diphosphate  (intracellular)
   Genes: Riv7116_4190
   KEGG R02065

6. prephytoene diphosphate:geranylgeranyl-diphosphate geranylgeranyltransferase (MNXR15602_i), EC 2.5.1.32
   diphosphate(3-) + 15-cis-phytoene ⇌ (1R,2R,3R)-prephytoene diphosphate  (intracellular)
   Genes: Riv7116_4190
   KEGG R04218

7. prephytoene diphosphate:geranylgeranyl-diphosphate geranylgeranyltransferase (MNXR8603_i), EC 2.5.1.32, 2.5.1.99
   diphosphate(3-) + all-trans-phytoene ⇌ (1R,2R,3R)-prephytoene diphosphate  (intracellular)
   Genes: Riv7116_4190
   KEGG R07270

8. 9,9'-dicis-zeta-carotene:quinone oxidoreductase (MNXR61205_i), EC 1.3.5.6
   a quinone + 9,9'-di-cis-zeta-carotene ⇌ a quinol + 7,9,9'-tri-cis-neurosporene  (intracellular)
   Genes: Riv7116_6892
   KEGG R09656

9. 7,9,9'-tricis-neurosporene:quinone oxidoreductase (MNXR61206_i), EC 1.3.5.6
   a quinone + 7,9,9'-tri-cis-neurosporene ⇌ 7,7',9,9'-tetra-cis-lycopene + a quinol  (intracellular)
   Genes: Riv7116_6892
   KEGG R09658

10. 7,9,7',9'-tetracis-lycopene cis-trans-isomerase (MNXR17353_i), EC 5.2.1.13
   lycopene ⇌ 7,7',9,9'-tetra-cis-lycopene  (intracellular)
   Genes: Riv7116_3610
   KEGG R07512

11. beta-cryptoxanthin,NADH:oxygen 3'-oxidoreductase (MNXR9392_i), EC 1.14.13.129
   H2O + zeaxanthin + NAD(+) ⇌ H(+) + NADH(2-) + beta-cryptoxanthin + dioxygen  (intracellular)
   Genes: Riv7116_5926
   KEGG R07559

12. beta-carotene,NADH:oxygen 3-oxidoreductase (MNXR9391_i), EC 1.14.13.129
   beta-cryptoxanthin + H2O + NAD(+) ⇌ H(+) + NADH(2-) + dioxygen + all-trans-beta-carotene  (intracellular)
   Genes: Riv7116_5926
   KEGG R07558

13. echinenone,NADH:oxygen 3'-oxidoreductase (MNXR60438_i), EC 1.14.13.129
   H2O + 3'-hydroxyechinenone + NAD(+) ⇌ H(+) + NADH(2-) + echinenone + dioxygen  (intracellular)
   Genes: Riv7116_5926
   KEGG R07561

14. alpha-carotene,NADH:oxygen 3-oxidoreductase (MNXR60434_i), EC 1.14.13.129
   H2O + NAD(+) + zeinoxanthin ⇌ H(+) + NADH(2-) + alpha-carotene + dioxygen  (intracellular)
   Genes: Riv7116_5926
   KEGG R07530

15. Neurosporene, hydrogen-donor:oxygen oxidoreductase (MNXR59719_i), EC 1.3.5.6, 1.3.99.26, 1.3.99.30, 1.3.99.31
   2 H2O + lycopene + an oxidized electron acceptor ⇌ AH2 + dioxygen + neurosporene  (intracellular)
   Genes: Riv7116_6892 or Riv7116_5642
   KEGG R04800

16. zeta-Carotene, hydrogen-donor:oxygen oxidoreductase (MNXR59717_i), EC 1.3.5.6, 1.3.99.26, 1.3.99.28, 1.3.99.30, 1.3.99.31
   2 H2O + an oxidized electron acceptor + neurosporene ⇌ all-trans-zeta-carotene + AH2 + dioxygen  (intracellular)
   Genes: Riv7116_6892 or Riv7116_5642
   KEGG R04798

17. 15-cis-phytoene:acceptor oxidoreductase (MNXR59715_i), EC 1.3.5.5, 1.3.99.-, 1.3.99.28, 1.3.99.29, 1.3.99.30, 1.3.99.31
   all-trans-zeta-carotene + AH2 ⇌ all-trans-phytofluene + an oxidized electron acceptor  (intracellular)
   Genes: Riv7116_4191 or Riv7116_5642
   KEGG R04787

18. 15-cis-phytoene:plastoquinone oxidoreductase (MNXR59714_i), EC 1.3.5.5
   all-trans-phytofluene + AH2 ⇌ all-trans-phytoene + an oxidized electron acceptor  (intracellular)
   Genes: Riv7116_4191
   KEGG R04786

19. 15-cis-phytoene:acceptor oxidoreductase (MNXR61213_i), EC 1.3.99.-, 1.3.99.28, 1.3.99.29, 1.3.99.30, 1.3.99.31
   15-cis-phytoene + an oxidized electron acceptor ⇌ all-trans-phytofluene + AH2  (intracellular)
   Genes: Riv7116_5642
   KEGG R09692

20. 15-cis-phytoene:plastoquinone oxidoreductase (MNXR36652_i), EC 1.3.5.5
   15-cis-phytoene + Plastoquinone ⇌ 15,9'-di-cis-phytofluene + Plastoquinol  (intracellular)
   Genes: Riv7116_4191
   KEGG R09653

21. 15,9'-dicis-phytofluene:plastoquinone oxidoreductase (MNXR36653_i), EC 1.3.5.5
   9,9',15-tri-cis-zeta-carotene + Plastoquinol ⇌ 15,9'-di-cis-phytofluene + Plastoquinone  (intracellular)
   Genes: Riv7116_4191
   KEGG R09654